# Carbon metabolism - Nocardiopsis gilva
KEGG pathway ngv01200
Organism: Nocardiopsis gilva (Prokaryotes > Bacteria > Actinomycetota > Nocardiopsis)
The steps and any description are KEGG's general ones. This genome's genes are matched to them by orthology.
Class: Pathway map

[Pentose phosphate pathway (Pentose phosphate cycle) (module M00004, complete in this genome)]
Step 1: beta-D-Glucose 6-phosphate => D-Glucono-1,5-lactone 6-phosphate. beta-D-Glucose 6-phosphate + NADP+ <=> D-Glucono-1,5-lactone 6-phosphate + NADPH + H+ (R02736, EC 1.1.1.363, 1.1.1.49). Catalysed by glucose-6-phosphate 1-dehydrogenase: zwf (CDO52_15300), CDO52_18725. Alternatively: beta-D-Glucose 6-phosphate + NAD+ <=> D-Glucono-1,5-lactone 6-phosphate + NADH + H+ (R10907, EC 1.1.1.363). Catalysed by glucose-6-phosphate 1-dehydrogenase: zwf, CDO52_18725.
Step 2: D-Glucono-1,5-lactone 6-phosphate => 6-Phospho-D-gluconate. D-Glucono-1,5-lactone 6-phosphate + H2O <=> 6-Phospho-D-gluconate (R02035, EC 3.1.1.31). Catalysed by 6-phosphogluconolactonase: pgl (CDO52_18735); 6-phosphogluconolactonase: CDO52_21965.
Step 3: 6-Phospho-D-gluconate => D-Ribulose 5-phosphate. 6-Phospho-D-gluconate + NADP+ <=> D-Ribulose 5-phosphate + CO2 + NADPH + H+ (R01528, EC 1.1.1.44). Catalysed by 6-phosphogluconate dehydrogenase: gnd (CDO52_02100). Alternatively: 6-Phospho-D-gluconate + NAD+ <=> D-Ribulose 5-phosphate + CO2 + NADH + H+ (R10221, EC 1.1.1.343). Catalysed by 6-phosphogluconate dehydrogenase: gnd.
Step 4: D-Ribulose 5-phosphate <=> D-Xylulose 5-phosphate (R01529, EC 5.1.3.1). Catalysed by ribulose-phosphate 3-epimerase: rpe (CDO52_11905).
Step 5: From the product of step 3: D-Ribulose 5-phosphate <=> D-Ribose 5-phosphate. D-Ribose 5-phosphate <=> D-Ribulose 5-phosphate (R01056, EC 5.3.1.6). Catalysed by ribose 5-phosphate isomerase B: CDO52_20405, CDO52_20975.
Step 6: D-Ribose 5-phosphate + D-Xylulose 5-phosphate <=> Sedoheptulose 7-phosphate + D-Glyceraldehyde 3-phosphate. Sedoheptulose 7-phosphate + D-Glyceraldehyde 3-phosphate <=> D-Ribose 5-phosphate + D-Xylulose 5-phosphate (R01641, EC 2.2.1.1). Catalysed by transketolase: CDO52_06360, CDO52_06365, CDO52_18715.
Step 7: Sedoheptulose 7-phosphate + D-Glyceraldehyde 3-phosphate <=> D-Erythrose 4-phosphate + D-Fructose 6-phosphate (R08575, EC 2.2.1.2). Catalysed by transaldolase: tal (CDO52_18720).
Step 8: D-Erythrose 4-phosphate + D-Xylulose 5-phosphate <=> D-Fructose 6-phosphate + D-Glyceraldehyde 3-phosphate. D-Fructose 6-phosphate + D-Glyceraldehyde 3-phosphate <=> D-Erythrose 4-phosphate + D-Xylulose 5-phosphate (R01067, EC 2.2.1.1). Catalysed by transketolase: CDO52_06360, CDO52_06365, CDO52_18715.
Step 9: D-Fructose 6-phosphate <=> alpha-D-Glucose 6-phosphate. alpha-D-Glucose 6-phosphate <=> D-Fructose 6-phosphate (R13199, EC 5.3.1.9). Catalysed by glucose-6-phosphate isomerase: CDO52_16610.
Step 10: alpha-D-Glucose 6-phosphate <=> beta-D-Glucose 6-phosphate (R02739, EC 5.3.1.9). Catalysed by glucose-6-phosphate isomerase: CDO52_16610.

[Glycolysis (Embden-Meyerhof pathway), glucose => pyruvate (module M00001, complete in this genome)]
Step 1: alpha-D-Glucose => alpha-D-Glucose 6-phosphate. ATP + alpha-D-Glucose <=> ADP + alpha-D-Glucose 6-phosphate (R01786, EC 2.7.1.2). Catalysed by glucokinase: glk (CDO52_15310); glucokinase: CDO52_05385, CDO52_11540. Alternatively: Polyphosphate + alpha-D-Glucose <=> Polyphosphate + alpha-D-Glucose 6-phosphate (R02189, EC 2.7.1.63). Catalysed by polyphosphate glucokinase: CDO52_13685.
Step 2: alpha-D-Glucose 6-phosphate <=> D-Fructose 6-phosphate. Reaction R13199 (CDO52_16610), as in step 9 of module M00004.
Step 3: D-Fructose 6-phosphate => D-Fructose 1,6-bisphosphate. ATP + D-Fructose 6-phosphate <=> ADP + D-Fructose 1,6-bisphosphate (R00756, EC 2.7.1.11). Catalysed by ATP-dependent phosphofructokinase / diphosphate-dependent phosphofructokinase: CDO52_11700.
Step 4: D-Fructose 1,6-bisphosphate <=> Glycerone phosphate + D-Glyceraldehyde 3-phosphate (R01068, EC 4.1.2.13). Catalysed by fructose-bisphosphate aldolase, class II: CDO52_01080.
Step 5: Glycerone phosphate <=> D-Glyceraldehyde 3-phosphate. D-Glyceraldehyde 3-phosphate <=> Glycerone phosphate (R01015, EC 5.3.1.1). Catalysed by triosephosphate isomerase (TIM): CDO52_18835.
Step 6: D-Glyceraldehyde 3-phosphate <=> 3-Phospho-D-glyceroyl phosphate. D-Glyceraldehyde 3-phosphate + Orthophosphate + NAD+ <=> 3-Phospho-D-glyceroyl phosphate + NADH + H+ (R01061, EC 1.2.1.12). Catalysed by glyceraldehyde 3-phosphate dehydrogenase (phosphorylating): gap (CDO52_18845).
Step 7: 3-Phospho-D-glyceroyl phosphate <=> 3-Phospho-D-glycerate. ATP + 3-Phospho-D-glycerate <=> ADP + 3-Phospho-D-glyceroyl phosphate (R01512, EC 2.7.2.3). Catalysed by phosphoglycerate kinase: pgk (CDO52_18840).
Step 8: 3-Phospho-D-glycerate <=> 2-Phospho-D-glycerate. 2-Phospho-D-glycerate <=> 3-Phospho-D-glycerate (R01518, EC 5.4.2.11). Catalysed by 2,3-bisphosphoglycerate-dependent phosphoglycerate mutase: CDO52_04700.
Step 9: 2-Phospho-D-glycerate <=> Phosphoenolpyruvate. 2-Phospho-D-glycerate <=> Phosphoenolpyruvate + H2O (R00658, EC 4.2.1.11). Catalysed by enolase 1/2/3: CDO52_06525.
Step 10: Phosphoenolpyruvate => Pyruvate. ATP + Pyruvate <=> ADP + Phosphoenolpyruvate (R00200, EC 2.7.1.40). Catalysed by pyruvate kinase: pyk (CDO52_12505).

[Citrate cycle (TCA cycle, Krebs cycle) (module M00009, complete in this genome)]
Step 1: Acetyl-CoA + Oxaloacetate <=> Citrate. Citrate + CoA <=> Acetyl-CoA + H2O + Oxaloacetate (R00351, EC 2.3.3.1). Catalysed by citrate synthase: CDO52_05210, CDO52_26560.
Step 2: Citrate => Isocitrate. Citrate <=> cis-Aconitate + H2O (R01325, EC 4.2.1.3). Catalysed by aconitate hydratase: acnA (CDO52_18175). Then: Isocitrate <=> cis-Aconitate + H2O (R01900, EC 4.2.1.3). Catalysed by aconitate hydratase: acnA. Alternatively: Citrate <=> Isocitrate (R01324, EC 4.2.1.3). Catalysed by aconitate hydratase: acnA.
Step 3: Isocitrate => 2-Oxoglutarate. Isocitrate + NADP+ <=> Oxalosuccinate + NADPH + H+ (R01899, EC 1.1.1.42). Catalysed by isocitrate dehydrogenase: CDO52_24655. Then: Oxalosuccinate <=> 2-Oxoglutarate + CO2 (R00268, EC 1.1.1.42). Catalysed by isocitrate dehydrogenase: CDO52_24655. Alternatively: Isocitrate + NADP+ <=> 2-Oxoglutarate + CO2 + NADPH + H+ (R00267, EC 1.1.1.42). Catalysed by isocitrate dehydrogenase: CDO52_24655.
Step 4: 2-Oxoglutarate + Enzyme N6-(lipoyl)lysine => [Dihydrolipoyllysine-residue succinyltransferase] S-succinyldihydrolipoyllysine. 2-Oxoglutarate + Thiamin diphosphate <=> 3-Carboxy-1-hydroxypropyl-ThPP + CO2 (R00621, EC 1.2.4.2). Catalysed by multifunctional 2-oxoglutarate metabolism enzyme: CDO52_08245. Then: 3-Carboxy-1-hydroxypropyl-ThPP + Enzyme N6-(lipoyl)lysine <=> [Dihydrolipoyllysine-residue succinyltransferase] S-succinyldihydrolipoyllysine + Thiamin diphosphate (R03316, EC 1.2.4.2). Catalysed by multifunctional 2-oxoglutarate metabolism enzyme: CDO52_08245. Alternatively: 2-Oxoglutarate + Enzyme N6-(lipoyl)lysine <=> [Dihydrolipoyllysine-residue succinyltransferase] S-succinyldihydrolipoyllysine + CO2 (R01700, EC 1.2.4.2). Catalysed by multifunctional 2-oxoglutarate metabolism enzyme: CDO52_08245.
Step 5: [Dihydrolipoyllysine-residue succinyltransferase] S-succinyldihydrolipoyllysine => Succinyl-CoA + Enzyme N6-(dihydrolipoyl)lysine. Succinyl-CoA + Enzyme N6-(dihydrolipoyl)lysine <=> CoA + [Dihydrolipoyllysine-residue succinyltransferase] S-succinyldihydrolipoyllysine (R02570, EC 2.3.1.61). Catalysed by multifunctional 2-oxoglutarate metabolism enzyme: CDO52_08245.
Step 6: Enzyme N6-(dihydrolipoyl)lysine => Enzyme N6-(lipoyl)lysine. Enzyme N6-(dihydrolipoyl)lysine + NAD+ <=> Enzyme N6-(lipoyl)lysine + NADH + H+ (R07618, EC 1.8.1.4). Catalysed by dihydrolipoyl dehydrogenase: lpdA (CDO52_03310), lpdA (CDO52_11360).
Alternative to steps 4-5: 2-Oxoglutarate <=> Succinyl-CoA. 2 Reduced ferredoxin + Succinyl-CoA + CO2 + 2 H+ <=> 2 Oxidized ferredoxin + 2-Oxoglutarate + CoA (R01197, EC 1.2.7.11, 1.2.7.3). Catalysed by 2-oxoglutarate/2-oxoacid ferredoxin oxidoreductase subunit alpha: CDO52_25430; 2-oxoglutarate/2-oxoacid ferredoxin oxidoreductase subunit beta: CDO52_25435.
Step 7: Succinyl-CoA <=> Succinate. ATP + Succinate + CoA <=> ADP + Orthophosphate + Succinyl-CoA (R00405, EC 6.2.1.5). Catalysed by succinyl-CoA synthetase alpha subunit: CDO52_24705; succinyl-CoA synthetase beta subunit: CDO52_24710.
Step 8: Succinate <=> Fumarate. Quinone + Succinate <=> Hydroquinone + Fumarate (R02164, EC 1.3.5.1). Catalysed by succinate dehydrogenase flavoprotein subunit: CDO52_07540, sdhA (CDO52_07560); succinate dehydrogenase iron-sulfur subunit: CDO52_07535, CDO52_07565; succinate dehydrogenase cytochrome b subunit: CDO52_07555.
Step 9: Fumarate <=> (S)-Malate. (S)-Malate <=> Fumarate + H2O (R01082, EC 4.2.1.2). Catalysed by fumarate hydratase, class II: aspA (CDO52_06735).
Step 10: (S)-Malate <=> Oxaloacetate. (S)-Malate + NAD+ <=> Oxaloacetate + NADH + H+ (R00342, EC 1.1.1.37). Catalysed by malate dehydrogenase: CDO52_19750.

[Glyoxylate cycle (module M00012, complete in this genome)]
Step 1: Acetyl-CoA + Oxaloacetate <=> Citrate. Reaction R00351 (CDO52_05210, CDO52_26560), as in step 1 of module M00009.
Step 2: Citrate => cis-Aconitate. Reaction R01325 (acnA), as in step 2 of module M00009.
Step 3: cis-Aconitate => Isocitrate. Reaction R01900 (acnA), as in step 2 of module M00009.
Step 4: Isocitrate => Glyoxylate. Isocitrate <=> Succinate + Glyoxylate (R00479, EC 4.1.3.1). Catalysed by isocitrate/methylisocitrate lyase: CDO52_13475.
Step 5: Acetyl-CoA + Glyoxylate <=> (S)-Malate. (S)-Malate + CoA <=> Acetyl-CoA + H2O + Glyoxylate (R00472, EC 2.3.3.9). Catalysed by malate synthase: CDO52_09910.
Step 6: (S)-Malate <=> Oxaloacetate. Reaction R00342 (CDO52_19750), as in step 10 of module M00009.

[Entner-Doudoroff pathway, glucose-6P => glyceraldehyde-3P + pyruvate (module M00008, complete in this genome)]
Step 1: beta-D-Glucose 6-phosphate => D-Glucono-1,5-lactone 6-phosphate. Reaction R02736 (zwf, CDO52_18725), as in step 1 of module M00004.
Step 2: D-Glucono-1,5-lactone 6-phosphate => 6-Phospho-D-gluconate. Reaction R02035 (pgl, CDO52_21965), as in step 2 of module M00004.
Step 3: 6-Phospho-D-gluconate => 2-Dehydro-3-deoxy-6-phospho-D-gluconate. 6-Phospho-D-gluconate <=> 2-Dehydro-3-deoxy-6-phospho-D-gluconate + H2O (R02036, EC 4.2.1.12). Catalysed by phosphogluconate dehydratase: CDO52_15305.
Step 4: 2-Dehydro-3-deoxy-6-phospho-D-gluconate <=> D-Glyceraldehyde 3-phosphate + Pyruvate (R05605, EC 4.1.2.14). Catalysed by 2-dehydro-3-deoxyphosphogluconate aldolase / (4S)-4-hydroxy-2-oxoglutarate aldolase: CDO52_15315.

[Glycine cleavage system (module M00621, complete in this genome)]
Step 1: Glycine + Lipoylprotein <=> [Protein]-S8-aminomethyldihydrolipoyllysine + CO2 (R03425, EC 1.4.4.2). Catalysed by glycine cleavage system P protein (glycine dehydrogenase): gcvP (CDO52_13620).
Step 2: [Protein]-S8-aminomethyldihydrolipoyllysine + Tetrahydrofolate <=> Dihydrolipoylprotein + 5,10-Methylenetetrahydrofolate + Ammonia (R04125, EC 2.1.2.10). Catalysed by glycine cleavage system T protein (aminomethyltransferase): gcvT (CDO52_08375).
Step 3: Dihydrolipoylprotein => Lipoylprotein. Dihydrolipoylprotein + NAD+ <=> Lipoylprotein + NADH + H+ (R03815, EC 1.8.1.4). Catalysed by dihydrolipoyl dehydrogenase: lpdA.
Step 4: From the substrate of step 2: Glycine + Tetrahydrofolate => Ammonia + 5,10-Methylenetetrahydrofolate. Glycine + Tetrahydrofolate + NAD+ <=> 5,10-Methylenetetrahydrofolate + Ammonia + CO2 + NADH + H+ (R01221, EC 1.4.1.27). Catalysed by glycine cleavage system P protein (glycine dehydrogenase): gcvP; dihydrolipoyl dehydrogenase: lpdA; glycine cleavage system T protein (aminomethyltransferase): gcvT; glycine cleavage system H protein: gcvH (CDO52_08370).

[Serine biosynthesis, glycerate-3P => serine (module M00020, complete in this genome)]
Step 1: 3-Phospho-D-glycerate => 3-Phosphonooxypyruvate. 3-Phospho-D-glycerate + NAD+ <=> 3-Phosphonooxypyruvate + NADH + H+ (R01513, EC 1.1.1.95). Catalysed by D-3-phosphoglycerate dehydrogenase / 2-oxoglutarate reductase: CDO52_17945, CDO52_20970, CDO52_22525.
Step 2: 3-Phosphonooxypyruvate => O-Phospho-L-serine. O-Phospho-L-serine + 2-Oxoglutarate <=> 3-Phosphonooxypyruvate + L-Glutamate (R04173, EC 2.6.1.52). Catalysed by phosphoserine aminotransferase: CDO52_05205.
Step 3: O-Phospho-L-serine => L-Serine. O-Phospho-L-serine + H2O <=> L-Serine + Orthophosphate (R00582, EC 3.1.3.3). Catalysed by phosphoserine phosphatase: CDO52_01030, serB (CDO52_03215).

[Propanoyl-CoA metabolism, propanoyl-CoA => succinyl-CoA (module M00741, complete in this genome)]
Step 1: Propanoyl-CoA => (S)-Methylmalonyl-CoA. ATP + Propanoyl-CoA + HCO3- <=> ADP + Orthophosphate + (S)-Methylmalonyl-CoA (R01859, EC 6.4.1.3). Catalysed by acetyl-CoA/propionyl-CoA/long-chain acyl-CoA carboxylase, biotin carboxylase, biotin carboxyl carrier protein: CDO52_10865, CDO52_24520; acetyl-CoA/propionyl-CoA carboxylase carboxyl transferase subunit: CDO52_18605; propionyl-CoA/long-chain acyl-CoA carboxylase carboxyl transferase subunit: CDO52_24510; acyl-CoA carboxylase epsilon subunit: CDO52_24515.
Step 2: (S)-Methylmalonyl-CoA => (R)-Methylmalonyl-CoA. (R)-Methylmalonyl-CoA <=> (S)-Methylmalonyl-CoA (R02765, EC 5.1.99.1). Catalysed by methylmalonyl-CoA/ethylmalonyl-CoA epimerase: mce (CDO52_23035).
Step 3: (R)-Methylmalonyl-CoA <=> Succinyl-CoA (R00833, EC 5.4.99.2). Catalysed by methylmalonyl-CoA mutase: CDO52_04225, CDO52_04230.

[Phosphate acetyltransferase-acetate kinase pathway, acetyl-CoA => acetate (module M00579, complete in this genome)]
Step 1: Acetyl-CoA <=> Acetyl phosphate. Acetyl-CoA + Orthophosphate <=> CoA + Acetyl phosphate (R00230, EC 2.3.1.8). Catalysed by phosphate acetyltransferase: CDO52_09385.
Step 2: Acetyl phosphate <=> Acetate. ATP + Acetate <=> ADP + Acetyl phosphate (R00315, EC 2.7.2.1). Catalysed by acetate kinase: CDO52_09390.

[Reductive pentose phosphate cycle (Calvin cycle) (module M00165, partly present)]
Step 1: CO2 + D-Ribulose 1,5-bisphosphate => 3-Phospho-D-glycerate. Reaction R00024. No gene is listed for this step.
Step 2: 3-Phospho-D-glycerate <=> 3-Phospho-D-glyceroyl phosphate. Reaction R01512 (pgk), as in step 7 of module M00001.
Step 3: 3-Phospho-D-glyceroyl phosphate <=> D-Glyceraldehyde 3-phosphate. Reaction R01061 (gap), as in step 6 of module M00001.
Step 4: D-Glyceraldehyde 3-phosphate <=> Glycerone phosphate. Reaction R01015 (CDO52_18835), as in step 5 of module M00001.
Step 5: D-Glyceraldehyde 3-phosphate + Glycerone phosphate <=> D-Fructose 1,6-bisphosphate. Reaction R01068 (CDO52_01080), as in step 4 of module M00001.
Step 6: D-Fructose 1,6-bisphosphate => D-Fructose 6-phosphate. D-Fructose 1,6-bisphosphate + H2O <=> D-Fructose 6-phosphate + Orthophosphate (R00762, EC 3.1.3.11). Catalysed by fructose-1,6-bisphosphatase II: glpX (CDO52_06755).
Step 7: D-Fructose 6-phosphate + D-Glyceraldehyde 3-phosphate <=> D-Erythrose 4-phosphate + D-Xylulose 5-phosphate. Reaction R01067 (CDO52_06360, CDO52_06365, CDO52_18715), as in step 8 of module M00004.
Step 8: D-Erythrose 4-phosphate + Glycerone phosphate => Sedoheptulose 1,7-bisphosphate. Sedoheptulose 1,7-bisphosphate <=> Glycerone phosphate + D-Erythrose 4-phosphate (R01829, EC 4.1.2.13). Catalysed by fructose-bisphosphate aldolase, class II: CDO52_01080.
Step 9: From the product of step 7: D-Erythrose 4-phosphate + D-Fructose 6-phosphate <=> Sedoheptulose 7-phosphate + D-Glyceraldehyde 3-phosphate. Reaction R08575 (tal), as in step 7 of module M00004.
Step 10: From the product of step 8: Sedoheptulose 1,7-bisphosphate => Sedoheptulose 7-phosphate. Reaction R01845. No gene is listed for this step.
Step 11: Sedoheptulose 7-phosphate + D-Glyceraldehyde 3-phosphate <=> D-Ribose 5-phosphate + D-Xylulose 5-phosphate. Reaction R01641 (CDO52_06360, CDO52_06365, CDO52_18715), as in step 6 of module M00004.
Step 12: D-Ribose 5-phosphate <=> D-Ribulose 5-phosphate. Reaction R01056 (CDO52_20405, CDO52_20975), as in step 5 of module M00004.
Step 13: From the product of step 11: D-Xylulose 5-phosphate <=> D-Ribulose 5-phosphate. Reaction R01529 (rpe), as in step 4 of module M00004.
Step 14: D-Ribulose 5-phosphate => D-Ribulose 1,5-bisphosphate. Reaction R01523. No gene is listed for this step.

[Reductive citrate cycle (Arnon-Buchanan cycle) (module M00173, partly present)]
Step 1: Acetyl-CoA <=> Pyruvate. 2 Reduced ferredoxin + Acetyl-CoA + CO2 + 2 H+ <=> 2 Oxidized ferredoxin + Pyruvate + CoA (R01196, EC 1.2.7.11). Catalysed by 2-oxoglutarate/2-oxoacid ferredoxin oxidoreductase subunit alpha: CDO52_25430; 2-oxoglutarate/2-oxoacid ferredoxin oxidoreductase subunit beta: CDO52_25435.
Step 2: Pyruvate => Phosphoenolpyruvate. ATP + Pyruvate + Orthophosphate <=> AMP + Phosphoenolpyruvate + Diphosphate (R00206, EC 2.7.9.1). Catalysed by pyruvate, orthophosphate dikinase: CDO52_20065.
Step 3: Phosphoenolpyruvate => Oxaloacetate. Orthophosphate + Oxaloacetate <=> H2O + Phosphoenolpyruvate + CO2 (R00345, EC 4.1.1.31). Catalysed by phosphoenolpyruvate carboxylase: CDO52_24505.
Step 4: Oxaloacetate <=> (S)-Malate. Reaction R00342 (CDO52_19750), as in step 10 of module M00009.
Step 5: (S)-Malate <=> Fumarate. Reaction R01082 (aspA), as in step 9 of module M00009.
Step 6: Fumarate <=> Succinate. Reaction R02164 (CDO52_07540, sdhA, CDO52_07535, CDO52_07565, CDO52_07555), as in step 8 of module M00009.
Step 7: Succinate <=> Succinyl-CoA. Reaction R00405 (CDO52_24705, CDO52_24710), as in step 7 of module M00009.
Step 8: Succinyl-CoA <=> 2-Oxoglutarate. Reaction R01197 (CDO52_25430, CDO52_25435), as in the alternative to steps 4-5 of module M00009.
Step 9: 2-Oxoglutarate <=> Isocitrate. Reaction R00267 (CDO52_24655), as in step 3 of module M00009.
Step 10: Isocitrate => cis-Aconitate. Reaction R01900 (acnA), as in step 2 of module M00009.
Step 11: cis-Aconitate => Citrate. Reaction R01325 (acnA), as in step 2 of module M00009.
Step 12: Citrate => (3S)-Citryl-CoA. Reaction R01322. No gene is listed for this step.
Step 13: (3S)-Citryl-CoA => Oxaloacetate + Acetyl-CoA. Reaction R00354. No gene is listed for this step.

[Photorespiration (module M00532, partly present)]
Step 1: D-Ribulose 1,5-bisphosphate => 2-Phosphoglycolate + 3-Phospho-D-glycerate. Reaction R03140. No gene is listed for this step.
Step 2: 2-Phosphoglycolate => Glycolate. Reaction R01334. No gene is listed for this step.
Step 3: Glycolate + Oxygen => Glyoxylate + Hydrogen peroxide. Reaction R00475. No gene is listed for this step.
Step 4: Hydrogen peroxide => Oxygen. 2 Hydrogen peroxide <=> Oxygen + 2 H2O (R00009, EC 1.11.1.6). Catalysed by catalase: CDO52_03285, CDO52_16890.
Step 5: From the product of step 3: Glyoxylate + L-Glutamate => 2-Oxoglutarate + Glycine. Glycine + 2-Oxoglutarate <=> Glyoxylate + L-Glutamate (R00372, EC 2.6.1.44). Catalysed by alanine-glyoxylate transaminase / serine-glyoxylate transaminase / serine-pyruvate transaminase: CDO52_14685.
Alternative to step 5: Glyoxylate => Glycine. L-Alanine + Glyoxylate <=> Pyruvate + Glycine (R00369, EC 2.6.1.44). Catalysed by alanine-glyoxylate transaminase / serine-glyoxylate transaminase / serine-pyruvate transaminase: CDO52_14685.
Step 6: Glycine => L-Serine. 5,10-Methylenetetrahydrofolate + Glycine + H2O <=> Tetrahydrofolate + L-Serine (R00945, EC 2.1.2.1). Catalysed by glycine hydroxymethyltransferase: CDO52_08365.
Step 7: L-Serine + Glyoxylate <=> Hydroxypyruvate + Glycine (R00588, EC 2.6.1.45). Catalysed by alanine-glyoxylate transaminase / serine-glyoxylate transaminase / serine-pyruvate transaminase: CDO52_14685.
Step 8: Hydroxypyruvate => D-Glycerate. Reaction R01388 or R01392. No gene is listed for this step.
Step 9: D-Glycerate => 3-Phospho-D-glycerate. Reaction R01514. No gene is listed for this step.
Step 10: From the product of step 7: Glycine => Ammonia. Reaction R01221 (gcvP, lpdA, gcvT, gcvH), as in step 4 of module M00621.

[Further reactions]
Acetyl-CoA => Malonyl-CoA. ATP + Acetyl-CoA + HCO3- <=> ADP + Orthophosphate + Malonyl-CoA (R00742, EC 6.4.1.2). Catalysed by acetyl-CoA carboxylase biotin carboxyl carrier protein: CDO52_08125; acetyl-CoA/propionyl-CoA/long-chain acyl-CoA carboxylase, biotin carboxylase, biotin carboxyl carrier protein: CDO52_10865, CDO52_24520; acetyl-CoA/propionyl-CoA carboxylase carboxyl transferase subunit: CDO52_18605.
3-Hydroxypropionyl-CoA => Propenoyl-CoA. 3-Hydroxypropionyl-CoA <=> Propenoyl-CoA + H2O (R03045, EC 4.2.1.17). Catalysed by 3-hydroxyacyl-CoA dehydrogenase / enoyl-CoA hydratase / 3-hydroxybutyryl-CoA epimerase: CDO52_07320.
Crotonoyl-CoA <=> (S)-3-Hydroxybutanoyl-CoA. (S)-3-Hydroxybutanoyl-CoA <=> Crotonoyl-CoA + H2O (R03026, EC 4.2.1.17). Catalysed by 3-hydroxyacyl-CoA dehydrogenase / enoyl-CoA hydratase / 3-hydroxybutyryl-CoA epimerase: CDO52_07320.
(S)-3-Hydroxybutanoyl-CoA <=> Acetoacetyl-CoA. (S)-3-Hydroxybutanoyl-CoA + NAD+ <=> Acetoacetyl-CoA + NADH + H+ (R01975, EC 1.1.1.35). Catalysed by 3-hydroxyacyl-CoA dehydrogenase / enoyl-CoA hydratase / 3-hydroxybutyryl-CoA epimerase: CDO52_07320.
Acetoacetyl-CoA <=> Acetyl-CoA. 2 Acetyl-CoA <=> CoA + Acetoacetyl-CoA (R00238, EC 2.3.1.9). Catalysed by acetyl-CoA C-acetyltransferase: CDO52_05245, CDO52_06585, CDO52_10805, CDO52_22765, CDO52_23030.
(2S)-Ethylmalonyl-CoA <=> (2R)-Ethylmalonyl-CoA (R09979, EC 5.1.99.1). Catalysed by methylmalonyl-CoA/ethylmalonyl-CoA epimerase: mce.
(S)-Malate <=> Pyruvate. (S)-Malate + NAD+ <=> Pyruvate + CO2 + NADH + H+ (R00214, EC 1.1.1.38). Catalysed by malate dehydrogenase (oxaloacetate-decarboxylating): CDO52_08200, CDO52_22980.
Acetate => Acetyl-CoA. ATP + Acetate + CoA <=> AMP + Diphosphate + Acetyl-CoA (R00235, EC 6.2.1.1). Catalysed by acetyl-CoA synthetase: acs (CDO52_03100), CDO52_08385, CDO52_14980.
Formate + Tetrahydrofolate => 10-Formyltetrahydrofolate. Tetrahydrofolate + Formate + ATP <=> ADP + Orthophosphate + 10-Formyltetrahydrofolate (R00943, EC 6.3.4.3). Catalysed by formate--tetrahydrofolate ligase: CDO52_06150.
10-Formyltetrahydrofolate => 5,10-Methenyltetrahydrofolate. 5,10-Methenyltetrahydrofolate + H2O <=> 10-Formyltetrahydrofolate + H+ (R01655, EC 3.5.4.9). Catalysed by methylenetetrahydrofolate dehydrogenase (NADP+) / methenyltetrahydrofolate cyclohydrolase: CDO52_06885, CDO52_24675.
5,10-Methenyltetrahydrofolate => 5,10-Methylenetetrahydrofolate. 5,10-Methylenetetrahydrofolate + NADP+ <=> 5,10-Methenyltetrahydrofolate + NADPH (R01220, EC 1.5.1.5). Catalysed by methylenetetrahydrofolate dehydrogenase (NADP+) / methenyltetrahydrofolate cyclohydrolase: CDO52_06885, CDO52_24675.
5,10-Methylenetetrahydrofolate => 5-Methyltetrahydrofolate. 5-Methyltetrahydrofolate + NAD+ <=> 5,10-Methylenetetrahydrofolate + NADH + H+ (R07168, EC 1.5.1.54). Catalysed by methylenetetrahydrofolate reductase (NADH): CDO52_10645, metF (CDO52_11755).
Propanoyl-CoA => Propenoyl-CoA. Propanoyl-CoA + Oxygen <=> Propenoyl-CoA + Hydrogen peroxide (R12356, EC 1.3.3.6). Catalysed by acyl-CoA oxidase: CDO52_21030.
3-Oxopropanoate => Acetyl-CoA. 3-Oxopropanoate + CoA + NAD+ <=> Acetyl-CoA + CO2 + NADH + H+ (R00705, EC 1.2.1.18, 1.2.1.27). Catalysed by malonate-semialdehyde dehydrogenase (acetylating) / methylmalonate-semialdehyde dehydrogenase: mmsA (CDO52_05440), mmsA (CDO52_09000).
3-Oxopropanoate => Acetyl-CoA. 3-Oxopropanoate + CoA + NADP+ <=> Acetyl-CoA + CO2 + NADPH + H+ (R00706, EC 1.2.1.18). Catalysed by malonate-semialdehyde dehydrogenase (acetylating) / methylmalonate-semialdehyde dehydrogenase: mmsA.
O-Acetyl-L-serine + Hydrogen sulfide => L-Cysteine. O-Acetyl-L-serine + Hydrogen sulfide <=> L-Cysteine + Acetate (R00897, EC 2.5.1.47). Catalysed by cysteine synthase: CDO52_10350.
D-Ribose 5-phosphate <=> 5-Phospho-alpha-D-ribose 1-diphosphate. ATP + D-Ribose 5-phosphate <=> AMP + 5-Phospho-alpha-D-ribose 1-diphosphate (R01049, EC 2.7.6.1). Catalysed by ribose-phosphate pyrophosphokinase: CDO52_06400.
L-Glutamate => L-threo-3-Methylaspartate. L-threo-3-Methylaspartate <=> L-Glutamate (R00262, EC 5.4.99.1). Catalysed by methylaspartate mutase sigma subunit: CDO52_23285; methylaspartate mutase epsilon subunit: CDO52_23280.
(Z)-But-2-ene-1,2,3-tricarboxylate <=> (2S,3R)-3-Hydroxybutane-1,2,3-tricarboxylate. (2S,3R)-3-Hydroxybutane-1,2,3-tricarboxylate <=> (Z)-But-2-ene-1,2,3-tricarboxylate + H2O (R04425, EC 4.2.1.99). Catalysed by aconitate hydratase A / 2-methylisocitrate dehydratase: acnA.
Pyruvate => Acetyl-CoA. Pyruvate + CoA + NAD+ <=> Acetyl-CoA + CO2 + NADH + H+ (R00209, EC 1.2.1.104). Catalysed by pyruvate dehydrogenase E1 component subunit alpha: pdhA (CDO52_01490); pyruvate dehydrogenase E1 component subunit beta: CDO52_01495; dihydrolipoyl dehydrogenase: lpdA; pyruvate dehydrogenase E2 component (dihydrolipoyllysine-residue acetyltransferase): CDO52_01500.
Butanoyl-CoA => Crotonoyl-CoA. Butanoyl-CoA + FAD <=> FADH2 + Crotonoyl-CoA (R01175, EC 1.3.3.6). Catalysed by acyl-CoA oxidase: CDO52_21030.
(S)-3-Hydroxybutanoyl-CoA <=> Acetoacetyl-CoA. (S)-3-Hydroxybutanoyl-CoA + NADP+ <=> Acetoacetyl-CoA + NADPH + H+ (R01976, EC 1.1.1.157). Catalysed by 3-hydroxybutyryl-CoA dehydrogenase: CDO52_16540, CDO52_23070.
2-Oxoglutarate => Succinyl-CoA. 2-Oxoglutarate + CoA + NAD+ <=> Succinyl-CoA + CO2 + NADH + H+ (R08549, EC 1.2.1.105). Catalysed by dihydrolipoyl dehydrogenase: lpdA; multifunctional 2-oxoglutarate metabolism enzyme: CDO52_08245.
alpha-D-Glucose 6-phosphate <=> beta-D-Fructose 6-phosphate (R02740, EC 5.3.1.9). Catalysed by glucose-6-phosphate isomerase: CDO52_16610.
L-Serine => Ammonia + Pyruvate. L-Serine <=> Pyruvate + Ammonia (R00220, EC 4.3.1.17, 4.3.1.19). Catalysed by L-serine dehydratase: CDO52_08360; threonine dehydratase: CDO52_14710.
D-Gluconic acid => 6-Phospho-D-gluconate. ATP + D-Gluconic acid <=> ADP + 6-Phospho-D-gluconate (R01737, EC 2.7.1.12). Catalysed by gluconokinase: CDO52_10690.
Formaldehyde => Formate. S-(Hydroxymethyl)glutathione + NAD+ <=> S-Formylglutathione + NADH + H+ (R06983, EC 1.1.1.284). Catalysed by S-(hydroxymethyl)glutathione dehydrogenase / alcohol dehydrogenase: CDO52_09375.

[Modules complete in this genome]
Serine biosynthesis, glycerate-3P => serine (M00020)
Citrate cycle, first carbon oxidation, oxaloacetate => 2-oxoglutarate (M00010)
Citrate cycle, second carbon oxidation, 2-oxoglutarate => oxaloacetate (M00011)
Glyoxylate cycle (M00012)
Glycolysis, core module involving three-carbon compounds (M00002)
Pentose phosphate pathway (Pentose phosphate cycle) (M00004)
PRPP biosynthesis, ribose-5P => PRPP (M00005)
Pentose phosphate pathway, oxidative phase, glucose-6P => ribulose-5P (M00006)
Glycolysis (Embden-Meyerhof pathway), glucose => pyruvate (M00001)
Pentose phosphate pathway, non-oxidative phase, fructose-6P => ribose-5P (M00007)
Entner-Doudoroff pathway, glucose-6P => glyceraldehyde-3P + pyruvate (M00008)
Citrate cycle (TCA cycle, Krebs cycle) (M00009)
Propanoyl-CoA metabolism, propanoyl-CoA => succinyl-CoA (M00741)
Glycine cleavage system (M00621)
Phosphate acetyltransferase-acetate kinase pathway, acetyl-CoA => acetate (M00579)
CAM (Crassulacean acid metabolism), dark (M00168)
Pyruvate oxidation, pyruvate => acetyl-CoA (M00307)
